Citric acid cycle in Lachnospiraceae bacterium 1 1 57FAA
Subsystem of AGORA2 Lachnospiraceae bacterium 1 1 57FAA, a genome-scale metabolic model of Lachnospiraceae bacterium 1 1 57FAA, version 2.01. It holds 5 reactions and 4 genes.
Reactions are grouped by the subsystem they have in other AGORA2 strains.

- 2-Demethylmenaquinol 8 + Fumarate => 2-Demethylmenaquinone 8 + Succinate in the cytoplasm. fumarate reductase (EC 1.3.99.1), no gene assigned.
- Fumarate + Ubiquinol-8 => Ubiquinone-8 + Succinate in the cytoplasm. fumarate reductase (EC 1.3.99.1), no gene assigned.
- Fumarate + Water <=> L-malate in the cytoplasm. Fumarase (EC 4.2.1.2), encoded by HMPREF0990_RS07065 or HMPREF0990_RS07060.
- Citrate + Coenzyme A + proton <=> Acetyl-CoA + Water + Oxaloacetate in the cytoplasm. Oxaloacetate synthase, reversible (EC 2.3.3.1, 2.3.3.3, 4.1.3.7), encoded by HMPREF0990_RS03175.
- ATP + Oxaloacetate <=> ADP + Carbon dioxide + Phosphoenolpyruvate in the cytoplasm. phosphoenolpyruvate carboxykinase (EC 4.1.1.49), encoded by HMPREF0990_RS12955.